Pathway: Carbon metabolism - Chryseobacterium scophthalmum
KEGG pathway csco01200
Organism: Chryseobacterium scophthalmum (Prokaryotes > Bacteria > Bacteroidota > Chryseobacterium)
Projected from a reference pathway through KEGG orthologs, so not all of it need apply to this organism.
Only part of this genome's gene assignments is listed here.
Class: Pathway map

[Glycolysis (Embden-Meyerhof pathway), glucose => pyruvate (module M00001, complete in this genome)]
1. alpha-D-Glucose => alpha-D-Glucose 6-phosphate. ATP + alpha-D-Glucose <=> ADP + alpha-D-Glucose 6-phosphate (R01786, EC 2.7.1.2). Catalysed by glucokinase: ACLB9Y_11870; glucokinase: ACLB9Y_18595.
2. alpha-D-Glucose 6-phosphate <=> D-Fructose 6-phosphate (R13199, EC 5.3.1.9). Catalysed by glucose-6-phosphate isomerase: pgi (ACLB9Y_18980).
3. D-Fructose 6-phosphate => D-Fructose 1,6-bisphosphate. ATP + D-Fructose 6-phosphate <=> ADP + D-Fructose 1,6-bisphosphate (R00756, EC 2.7.1.11). Catalysed by 6-phosphofructokinase 1: pfkA (ACLB9Y_14015).
4. D-Fructose 1,6-bisphosphate <=> Glycerone phosphate + D-Glyceraldehyde 3-phosphate (R01068, EC 4.1.2.13). Catalysed by fructose-bisphosphate aldolase, class II: fbaA (ACLB9Y_17755).
5. Glycerone phosphate <=> D-Glyceraldehyde 3-phosphate. D-Glyceraldehyde 3-phosphate <=> Glycerone phosphate (R01015, EC 5.3.1.1). Catalysed by triosephosphate isomerase (TIM): tpiA (ACLB9Y_10535).
6. D-Glyceraldehyde 3-phosphate <=> 3-Phospho-D-glyceroyl phosphate. D-Glyceraldehyde 3-phosphate + Orthophosphate + NAD+ <=> 3-Phospho-D-glyceroyl phosphate + NADH + H+ (R01061, EC 1.2.1.12). Catalysed by glyceraldehyde 3-phosphate dehydrogenase (phosphorylating): gap (ACLB9Y_14020).
7. 3-Phospho-D-glyceroyl phosphate <=> 3-Phospho-D-glycerate. ATP + 3-Phospho-D-glycerate <=> ADP + 3-Phospho-D-glyceroyl phosphate (R01512, EC 2.7.2.3). Catalysed by phosphoglycerate kinase: ACLB9Y_18085.
8. 3-Phospho-D-glycerate <=> 2-Phospho-D-glycerate. 2-Phospho-D-glycerate <=> 3-Phospho-D-glycerate (R01518, EC 5.4.2.12). Catalysed by 2,3-bisphosphoglycerate-independent phosphoglycerate mutase: gpmI (ACLB9Y_08115).
9. 2-Phospho-D-glycerate <=> Phosphoenolpyruvate. 2-Phospho-D-glycerate <=> Phosphoenolpyruvate + H2O (R00658, EC 4.2.1.11). Catalysed by enolase 1/2/3: eno (ACLB9Y_15820).
10. Phosphoenolpyruvate => Pyruvate. ATP + Pyruvate <=> ADP + Phosphoenolpyruvate (R00200, EC 2.7.1.40). Catalysed by pyruvate kinase: pyk (ACLB9Y_00800).

[Citrate cycle, second carbon oxidation, 2-oxoglutarate => oxaloacetate (module M00011, complete in this genome)]
1. 2-Oxoglutarate + Enzyme N6-(lipoyl)lysine => [Dihydrolipoyllysine-residue succinyltransferase] S-succinyldihydrolipoyllysine. 2-Oxoglutarate + Thiamin diphosphate <=> 3-Carboxy-1-hydroxypropyl-ThPP + CO2 (R00621, EC 1.2.4.2). Catalysed by 2-oxoglutarate dehydrogenase E1 component: ACLB9Y_06285. Then: 3-Carboxy-1-hydroxypropyl-ThPP + Enzyme N6-(lipoyl)lysine <=> [Dihydrolipoyllysine-residue succinyltransferase] S-succinyldihydrolipoyllysine + Thiamin diphosphate (R03316, EC 1.2.4.2). Catalysed by 2-oxoglutarate dehydrogenase E1 component: ACLB9Y_06285. Alternatively: 2-Oxoglutarate + Enzyme N6-(lipoyl)lysine <=> [Dihydrolipoyllysine-residue succinyltransferase] S-succinyldihydrolipoyllysine + CO2 (R01700, EC 1.2.4.2). Catalysed by 2-oxoglutarate dehydrogenase E1 component: ACLB9Y_06285.
2. [Dihydrolipoyllysine-residue succinyltransferase] S-succinyldihydrolipoyllysine => Succinyl-CoA + Enzyme N6-(dihydrolipoyl)lysine. Succinyl-CoA + Enzyme N6-(dihydrolipoyl)lysine <=> CoA + [Dihydrolipoyllysine-residue succinyltransferase] S-succinyldihydrolipoyllysine (R02570, EC 2.3.1.61). Catalysed by 2-oxoglutarate dehydrogenase E2 component (dihydrolipoamide succinyltransferase): odhB (ACLB9Y_06290), ACLB9Y_06405.
3. Enzyme N6-(dihydrolipoyl)lysine => Enzyme N6-(lipoyl)lysine. Enzyme N6-(dihydrolipoyl)lysine + NAD+ <=> Enzyme N6-(lipoyl)lysine + NADH + H+ (R07618, EC 1.8.1.4). Catalysed by dihydrolipoyl dehydrogenase: lpdA (ACLB9Y_04475), lpdA (ACLB9Y_05980).
4. Succinyl-CoA <=> Succinate. ATP + Succinate + CoA <=> ADP + Orthophosphate + Succinyl-CoA (R00405, EC 6.2.1.5). Catalysed by succinyl-CoA synthetase alpha subunit: sucD (ACLB9Y_03800); succinyl-CoA synthetase beta subunit: sucC (ACLB9Y_01605).
5. Succinate <=> Fumarate. Quinone + Succinate <=> Hydroquinone + Fumarate (R02164, EC 1.3.5.1). Catalysed by succinate dehydrogenase flavoprotein subunit: ACLB9Y_00680, ACLB9Y_08630; succinate dehydrogenase iron-sulfur subunit: ACLB9Y_00685, ACLB9Y_08635.
6. Fumarate <=> (S)-Malate. (S)-Malate <=> Fumarate + H2O (R01082, EC 4.2.1.2). Catalysed by fumarate hydratase, class I: ACLB9Y_17115; fumarate hydratase, class II: fumC (ACLB9Y_17120).
7. (S)-Malate => Oxaloacetate. (S)-Malate + NAD+ <=> Oxaloacetate + NADH + H+ (R00342, EC 1.1.1.37). Catalysed by malate dehydrogenase: ACLB9Y_04065. Alternatively: (S)-Malate + Quinone <=> Oxaloacetate + Hydroquinone (R00361, EC 1.1.5.4). Catalysed by malate dehydrogenase (quinone): mqo (ACLB9Y_13645).

[Pentose phosphate pathway, non-oxidative phase, fructose-6P => ribose-5P (module M00007, complete in this genome)]
1. D-Fructose 6-phosphate + D-Glyceraldehyde 3-phosphate <=> D-Erythrose 4-phosphate + D-Xylulose 5-phosphate (R01067, EC 2.2.1.1). Catalysed by transketolase: ACLB9Y_13325, ACLB9Y_13330.
2. D-Erythrose 4-phosphate + D-Fructose 6-phosphate <=> Sedoheptulose 7-phosphate + D-Glyceraldehyde 3-phosphate. Sedoheptulose 7-phosphate + D-Glyceraldehyde 3-phosphate <=> D-Erythrose 4-phosphate + D-Fructose 6-phosphate (R08575, EC 2.2.1.2). Catalysed by transaldolase: fsa (ACLB9Y_08065).
3. Sedoheptulose 7-phosphate + D-Glyceraldehyde 3-phosphate <=> D-Ribose 5-phosphate + D-Xylulose 5-phosphate (R01641, EC 2.2.1.1). Catalysed by transketolase: ACLB9Y_13325, ACLB9Y_13330.
4. D-Xylulose 5-phosphate <=> D-Ribulose 5-phosphate. D-Ribulose 5-phosphate <=> D-Xylulose 5-phosphate (R01529, EC 5.1.3.1). Catalysed by ribulose-phosphate 3-epimerase: rpe (ACLB9Y_07110).
5. D-Ribulose 5-phosphate <=> D-Ribose 5-phosphate. D-Ribose 5-phosphate <=> D-Ribulose 5-phosphate (R01056, EC 5.3.1.6). Catalysed by ribose 5-phosphate isomerase B: rpiB (ACLB9Y_18095).

[Glyoxylate cycle (module M00012, complete in this genome)]
1. Acetyl-CoA + Oxaloacetate <=> Citrate. Citrate + CoA <=> Acetyl-CoA + H2O + Oxaloacetate (R00351, EC 2.3.3.1). Catalysed by citrate synthase: ACLB9Y_15815.
2. Citrate => cis-Aconitate. Citrate <=> cis-Aconitate + H2O (R01325, EC 4.2.1.3). Catalysed by aconitate hydratase 2 / 2-methylisocitrate dehydratase: ACLB9Y_19210; aconitate hydratase A / 2-methylisocitrate dehydratase: ACLB9Y_19205.
3. cis-Aconitate => Isocitrate. Isocitrate <=> cis-Aconitate + H2O (R01900, EC 4.2.1.3). Catalysed by aconitate hydratase 2 / 2-methylisocitrate dehydratase: ACLB9Y_19210; aconitate hydratase A / 2-methylisocitrate dehydratase: ACLB9Y_19205.
4. Isocitrate => Glyoxylate. Isocitrate <=> Succinate + Glyoxylate (R00479, EC 4.1.3.1). Catalysed by isocitrate/methylisocitrate lyase: aceA (ACLB9Y_02170).
5. Acetyl-CoA + Glyoxylate <=> (S)-Malate. (S)-Malate + CoA <=> Acetyl-CoA + H2O + Glyoxylate (R00472, EC 2.3.3.9). Catalysed by malate synthase: aceB (ACLB9Y_02165).
6. (S)-Malate <=> Oxaloacetate. Reaction R00342 (ACLB9Y_04065), as in step 7 of module M00011.

[Glycine cleavage system (module M00621, complete in this genome)]
1. Glycine + Lipoylprotein <=> [Protein]-S8-aminomethyldihydrolipoyllysine + CO2 (R03425, EC 1.4.4.2). Catalysed by glycine cleavage system P protein (glycine dehydrogenase): gcvP (ACLB9Y_05365).
2. [Protein]-S8-aminomethyldihydrolipoyllysine + Tetrahydrofolate <=> Dihydrolipoylprotein + 5,10-Methylenetetrahydrofolate + Ammonia (R04125, EC 2.1.2.10). Catalysed by glycine cleavage system T protein (aminomethyltransferase): gcvT (ACLB9Y_05630).
3. Dihydrolipoylprotein => Lipoylprotein. Dihydrolipoylprotein + NAD+ <=> Lipoylprotein + NADH + H+ (R03815, EC 1.8.1.4). Catalysed by dihydrolipoyl dehydrogenase: lpdA.
4. From the substrate of step 2: Glycine + Tetrahydrofolate => Ammonia + 5,10-Methylenetetrahydrofolate. Glycine + Tetrahydrofolate + NAD+ <=> 5,10-Methylenetetrahydrofolate + Ammonia + CO2 + NADH + H+ (R01221, EC 1.4.1.27). Catalysed by glycine cleavage system P protein (glycine dehydrogenase): gcvP; dihydrolipoyl dehydrogenase: lpdA; glycine cleavage system T protein (aminomethyltransferase): gcvT; glycine cleavage system H protein: gcvH (ACLB9Y_01465).

[Citrate cycle, first carbon oxidation, oxaloacetate => 2-oxoglutarate (module M00010, complete in this genome)]
1. Oxaloacetate + Acetyl-CoA <=> Citrate. Reaction R00351 (ACLB9Y_15815), as in step 1 of module M00012.
2. Citrate => Isocitrate. Reaction R01325 (ACLB9Y_19210, ACLB9Y_19205), as in step 2 of module M00012. Then: Reaction R01900 (ACLB9Y_19210, ACLB9Y_19205), as in step 3 of module M00012. Alternatively: Citrate <=> Isocitrate (R01324, EC 4.2.1.3). Catalysed by aconitate hydratase 2 / 2-methylisocitrate dehydratase: ACLB9Y_19210; aconitate hydratase A / 2-methylisocitrate dehydratase: ACLB9Y_19205.
3. Isocitrate => 2-Oxoglutarate. Isocitrate + NADP+ <=> Oxalosuccinate + NADPH + H+ (R01899, EC 1.1.1.42). Catalysed by isocitrate dehydrogenase: ACLB9Y_10145. Then: Oxalosuccinate <=> 2-Oxoglutarate + CO2 (R00268, EC 1.1.1.42). Catalysed by isocitrate dehydrogenase: ACLB9Y_10145. Alternatively: Isocitrate + NADP+ <=> 2-Oxoglutarate + CO2 + NADPH + H+ (R00267, EC 1.1.1.42). Catalysed by isocitrate dehydrogenase: ACLB9Y_10145.

[Reductive pentose phosphate cycle (Calvin cycle) (module M00165, partly present)]
1. CO2 + D-Ribulose 1,5-bisphosphate => 3-Phospho-D-glycerate. Reaction R00024.
2. 3-Phospho-D-glycerate <=> 3-Phospho-D-glyceroyl phosphate. Reaction R01512 (ACLB9Y_18085), as in step 7 of module M00001.
3. 3-Phospho-D-glyceroyl phosphate <=> D-Glyceraldehyde 3-phosphate. Reaction R01061 (gap), as in step 6 of module M00001.
4. D-Glyceraldehyde 3-phosphate <=> Glycerone phosphate. Reaction R01015 (tpiA), as in step 5 of module M00001.
5. D-Glyceraldehyde 3-phosphate + Glycerone phosphate <=> D-Fructose 1,6-bisphosphate. Reaction R01068 (fbaA), as in step 4 of module M00001.
6. D-Fructose 1,6-bisphosphate => D-Fructose 6-phosphate. D-Fructose 1,6-bisphosphate + H2O <=> D-Fructose 6-phosphate + Orthophosphate (R00762, EC 3.1.3.11). Catalysed by fructose-1,6-bisphosphatase I: fbp (ACLB9Y_12870).
7. D-Fructose 6-phosphate + D-Glyceraldehyde 3-phosphate <=> D-Erythrose 4-phosphate + D-Xylulose 5-phosphate. Reaction R01067 (ACLB9Y_13325, ACLB9Y_13330), as in step 1 of module M00007.
8. D-Erythrose 4-phosphate + Glycerone phosphate => Sedoheptulose 1,7-bisphosphate. Sedoheptulose 1,7-bisphosphate <=> Glycerone phosphate + D-Erythrose 4-phosphate (R01829, EC 4.1.2.13). Catalysed by fructose-bisphosphate aldolase, class II: fbaA.
9. From the product of step 7: D-Erythrose 4-phosphate + D-Fructose 6-phosphate <=> Sedoheptulose 7-phosphate + D-Glyceraldehyde 3-phosphate. Reaction R08575 (fsa), as in step 2 of module M00007.
10. From the product of step 8: Sedoheptulose 1,7-bisphosphate => Sedoheptulose 7-phosphate. Reaction R01845.
11. Sedoheptulose 7-phosphate + D-Glyceraldehyde 3-phosphate <=> D-Ribose 5-phosphate + D-Xylulose 5-phosphate. Reaction R01641 (ACLB9Y_13325, ACLB9Y_13330), as in step 3 of module M00007.
12. D-Ribose 5-phosphate <=> D-Ribulose 5-phosphate. Reaction R01056 (rpiB), as in step 5 of module M00007.
13. From the product of step 11: D-Xylulose 5-phosphate <=> D-Ribulose 5-phosphate. Reaction R01529 (rpe), as in step 4 of module M00007.
14. D-Ribulose 5-phosphate => D-Ribulose 1,5-bisphosphate. Reaction R01523.

[Semi-phosphorylative Entner-Doudoroff pathway, gluconate => glycerate-3P (module M00308, partly present)]
1. D-Gluconic acid => 2-Dehydro-3-deoxy-D-gluconate. Reaction R01538.
2. 2-Dehydro-3-deoxy-D-gluconate => 2-Dehydro-3-deoxy-6-phospho-D-gluconate. ATP + 2-Dehydro-3-deoxy-D-gluconate <=> ADP + 2-Dehydro-3-deoxy-6-phospho-D-gluconate (R01541, EC 2.7.1.45). Catalysed by 2-dehydro-3-deoxygluconokinase: ACLB9Y_14585.
3. 2-Dehydro-3-deoxy-6-phospho-D-gluconate <=> D-Glyceraldehyde 3-phosphate + Pyruvate (R05605, EC 4.1.2.14). Catalysed by 2-dehydro-3-deoxyphosphogluconate aldolase / (4S)-4-hydroxy-2-oxoglutarate aldolase: ACLB9Y_14580.
4. D-Glyceraldehyde 3-phosphate <=> 3-Phospho-D-glyceroyl phosphate. Reaction R01061 (gap), as in step 6 of module M00001.
5. 3-Phospho-D-glyceroyl phosphate <=> 3-Phospho-D-glycerate. Reaction R01512 (ACLB9Y_18085), as in step 7 of module M00001.

[Serine biosynthesis, glycerate-3P => serine (module M00020, partly present)]
1. 3-Phospho-D-glycerate => 3-Phosphonooxypyruvate. 3-Phospho-D-glycerate + NAD+ <=> 3-Phosphonooxypyruvate + NADH + H+ (R01513, EC 1.1.1.95). Catalysed by D-3-phosphoglycerate dehydrogenase / 2-oxoglutarate reductase: ACLB9Y_05650, ACLB9Y_08260, ACLB9Y_19235.
2. 3-Phosphonooxypyruvate => O-Phospho-L-serine. O-Phospho-L-serine + 2-Oxoglutarate <=> 3-Phosphonooxypyruvate + L-Glutamate (R04173, EC 2.6.1.52). Catalysed by phosphoserine aminotransferase: serC (ACLB9Y_08255).
3. O-Phospho-L-serine => L-Serine. Reaction R00582.

[C4-dicarboxylic acid cycle, phosphoenolpyruvate carboxykinase type (module M00170, partly present)]
1. Phosphoenolpyruvate => Oxaloacetate. Orthophosphate + Oxaloacetate <=> H2O + Phosphoenolpyruvate + CO2 (R00345, EC 4.1.1.31). Catalysed by phosphoenolpyruvate carboxylase: ACLB9Y_09260.
2. Oxaloacetate <=> L-Aspartate. Reaction R00355.
3. L-Aspartate <=> Oxaloacetate. Reaction R00355.
4. Oxaloacetate => Phosphoenolpyruvate. ATP + Oxaloacetate <=> ADP + Phosphoenolpyruvate + CO2 (R00341, EC 4.1.1.49). Catalysed by phosphoenolpyruvate carboxykinase (ATP): pckA (ACLB9Y_16260).

[Propanoyl-CoA metabolism, propanoyl-CoA => succinyl-CoA (module M00741, partly present)]
1. Propanoyl-CoA => (S)-Methylmalonyl-CoA. Reaction R01859.
2. (S)-Methylmalonyl-CoA => (R)-Methylmalonyl-CoA. (R)-Methylmalonyl-CoA <=> (S)-Methylmalonyl-CoA (R02765, EC 5.1.99.1). Catalysed by methylmalonyl-CoA/ethylmalonyl-CoA epimerase: mce (ACLB9Y_14850).
3. (R)-Methylmalonyl-CoA <=> Succinyl-CoA (R00833, EC 5.4.99.2). Catalysed by methylmalonyl-CoA mutase: ACLB9Y_06515, scpA (ACLB9Y_18860).

[Further reactions]
* Acetyl-CoA => Malonyl-CoA. ATP + Acetyl-CoA + HCO3- <=> ADP + Orthophosphate + Malonyl-CoA (R00742, EC 6.4.1.2). Catalysed by acetyl-CoA carboxylase, biotin carboxylase subunit: accC (ACLB9Y_00385); acetyl-CoA carboxylase carboxyl transferase subunit alpha: ACLB9Y_00305; acetyl-CoA carboxylase carboxyl transferase subunit beta: accD (ACLB9Y_17760); acetyl-CoA carboxylase biotin carboxyl carrier protein: accB (ACLB9Y_00390).
* Crotonoyl-CoA <=> (S)-3-Hydroxybutanoyl-CoA. (S)-3-Hydroxybutanoyl-CoA <=> Crotonoyl-CoA + H2O (R03026, EC 4.2.1.150). Catalysed by short-chain-enoyl-CoA hydratase: ACLB9Y_19270.
* (S)-3-Hydroxybutanoyl-CoA <=> Acetoacetyl-CoA. (S)-3-Hydroxybutanoyl-CoA + NAD+ <=> Acetoacetyl-CoA + NADH + H+ (R01975, EC 1.1.1.35). Catalysed by 3-hydroxyacyl-CoA dehydrogenase: ACLB9Y_07885.
* Acetoacetyl-CoA <=> Acetyl-CoA. 2 Acetyl-CoA <=> CoA + Acetoacetyl-CoA (R00238, EC 2.3.1.9). Catalysed by acetyl-CoA C-acetyltransferase: ACLB9Y_06590.
* (2S)-Ethylmalonyl-CoA <=> (2R)-Ethylmalonyl-CoA (R09979, EC 5.1.99.1). Catalysed by methylmalonyl-CoA/ethylmalonyl-CoA epimerase: mce.
* Hydrogen peroxide => Oxygen. 2 Hydrogen peroxide <=> Oxygen + 2 H2O (R00009, EC 1.11.1.6). Catalysed by catalase: ACLB9Y_09800, ACLB9Y_19275.
* Glycine => L-Serine. 5,10-Methylenetetrahydrofolate + Glycine + H2O <=> Tetrahydrofolate + L-Serine (R00945, EC 2.1.2.1). Catalysed by glycine hydroxymethyltransferase: glyA (ACLB9Y_03465).
* Acetate => Acetyl-CoA. ATP + Acetate + CoA <=> AMP + Diphosphate + Acetyl-CoA (R00235, EC 6.2.1.1). Catalysed by acetyl-CoA synthetase: acs (ACLB9Y_09055).
* 10-Formyltetrahydrofolate => 5,10-Methenyltetrahydrofolate. 5,10-Methenyltetrahydrofolate + H2O <=> 10-Formyltetrahydrofolate + H+ (R01655, EC 3.5.4.9). Catalysed by methylenetetrahydrofolate dehydrogenase (NADP+) / methenyltetrahydrofolate cyclohydrolase: ACLB9Y_18975.
* 5,10-Methenyltetrahydrofolate => 5,10-Methylenetetrahydrofolate. 5,10-Methylenetetrahydrofolate + NADP+ <=> 5,10-Methenyltetrahydrofolate + NADPH (R01220, EC 1.5.1.5). Catalysed by methylenetetrahydrofolate dehydrogenase (NADP+) / methenyltetrahydrofolate cyclohydrolase: ACLB9Y_18975.
* 5,10-Methylenetetrahydrofolate => 5-Methyltetrahydrofolate. 5-Methyltetrahydrofolate + NAD+ <=> 5,10-Methylenetetrahydrofolate + NADH + H+ (R07168, EC 1.5.1.54). Catalysed by methylenetetrahydrofolate reductase (NADH): metF (ACLB9Y_15600).
* (S)-Malate <=> Pyruvate + CO2. (S)-Malate + NADP+ <=> Pyruvate + CO2 + NADPH + H+ (R00216, EC 1.1.1.40). Catalysed by malate dehydrogenase (oxaloacetate-decarboxylating)(NADP+): ACLB9Y_01425.
* L-Serine => O-Acetyl-L-serine. L-Serine + Acetyl-CoA <=> O-Acetyl-L-serine + CoA (R00586, EC 2.3.1.30). Catalysed by serine O-acetyltransferase: ACLB9Y_16455.
* D-Ribose 5-phosphate <=> 5-Phospho-alpha-D-ribose 1-diphosphate. ATP + D-Ribose 5-phosphate <=> AMP + 5-Phospho-alpha-D-ribose 1-diphosphate (R01049, EC 2.7.6.1). Catalysed by ribose-phosphate pyrophosphokinase: ACLB9Y_17295.
* (Z)-But-2-ene-1,2,3-tricarboxylate <=> (2S,3R)-3-Hydroxybutane-1,2,3-tricarboxylate. (2S,3R)-3-Hydroxybutane-1,2,3-tricarboxylate <=> (Z)-But-2-ene-1,2,3-tricarboxylate + H2O (R04425, EC 4.2.1.99). Catalysed by aconitate hydratase 2 / 2-methylisocitrate dehydratase: ACLB9Y_19210; aconitate hydratase A / 2-methylisocitrate dehydratase: ACLB9Y_19205.
* Pyruvate => Acetyl-CoA. Pyruvate + CoA + NAD+ <=> Acetyl-CoA + CO2 + NADH + H+ (R00209, EC 1.2.1.104). Catalysed by pyruvate dehydrogenase E1 component subunit alpha: pdhA (ACLB9Y_06915); pyruvate dehydrogenase E1 component subunit beta: ACLB9Y_02330; dihydrolipoyl dehydrogenase: lpdA; pyruvate dehydrogenase E2 component (dihydrolipoyllysine-residue acetyltransferase): ACLB9Y_06920.
* (S)-3-Hydroxybutanoyl-CoA <=> Acetoacetyl-CoA. (S)-3-Hydroxybutanoyl-CoA + NADP+ <=> Acetoacetyl-CoA + NADPH + H+ (R01976, EC 1.1.1.157). Catalysed by 3-hydroxybutyryl-CoA dehydrogenase: ACLB9Y_01215, ACLB9Y_10615.
* D-Glyceraldehyde 3-phosphate => 3-Phospho-D-glycerate. D-Glyceraldehyde 3-phosphate + NADP+ + H2O <=> 3-Phospho-D-glycerate + NADPH + H+ (R01058, EC 1.2.1.9). Catalysed by glyceraldehyde-3-phosphate dehydrogenase (NADP+): ACLB9Y_10205.
* 2-Oxoglutarate => Succinyl-CoA. 2-Oxoglutarate + CoA + NAD+ <=> Succinyl-CoA + CO2 + NADH + H+ (R08549, EC 1.2.1.105). Catalysed by 2-oxoglutarate dehydrogenase E1 component: ACLB9Y_06285; dihydrolipoyl dehydrogenase: lpdA; 2-oxoglutarate dehydrogenase E2 component (dihydrolipoamide succinyltransferase): odhB, ACLB9Y_06405.
* alpha-D-Glucose 6-phosphate <=> beta-D-Fructose 6-phosphate (R02740, EC 5.3.1.9). Catalysed by glucose-6-phosphate isomerase: pgi.
* L-Serine => Ammonia + Pyruvate. L-Serine <=> Pyruvate + Ammonia (R00220, EC 4.3.1.17). Catalysed by L-serine dehydratase: ACLB9Y_11845.
* Links beta-D-Glucose and D-Glucono-1,5-lactone. beta-D-Glucose + NAD+ <=> D-Glucono-1,5-lactone + NADH + H+ (R01520, EC 1.1.1.47). Catalysed by glucose 1-dehydrogenase: ACLB9Y_13625.
* D-Glucono-1,5-lactone => D-Gluconic acid. D-Glucono-1,5-lactone + H2O <=> D-Gluconic acid (R01519, EC 3.1.1.17). Catalysed by gluconolactonase: ACLB9Y_10320.
* Links beta-D-Glucose and D-Glucono-1,5-lactone. beta-D-Glucose + NADP+ <=> D-Glucono-1,5-lactone + NADPH + H+ (R01521, EC 1.1.1.47). Catalysed by glucose 1-dehydrogenase: ACLB9Y_13625.

[Modules complete in this genome]
* Citrate cycle, first carbon oxidation, oxaloacetate => 2-oxoglutarate (M00010)
* Citrate cycle, second carbon oxidation, 2-oxoglutarate => oxaloacetate (M00011)
* Glyoxylate cycle (M00012)
* Glycolysis, core module involving three-carbon compounds (M00002)
* PRPP biosynthesis, ribose-5P => PRPP (M00005)
* Glycolysis (Embden-Meyerhof pathway), glucose => pyruvate (M00001)
* Pentose phosphate pathway, non-oxidative phase, fructose-6P => ribose-5P (M00007)
* Glycine cleavage system (M00621)
* CAM (Crassulacean acid metabolism), dark (M00168)
* Pyruvate oxidation, pyruvate => acetyl-CoA (M00307)
